One subsystem of Path2Models BMID000000141827, a genome-scale metabolic model of Hydrogenobaculum sp. 3684: 3 reactions and 2 genes.
The model assigns no subsystems; reactions are grouped by the KEGG pathway of their KEGG reaction, so a group may be only a fragment of its pathway. Arrows are two-way because the pipeline did not curate directions.

reaction | equation | compartment | EC | gene rule | PMID
L-tyrosine:2-oxoglutarate aminotransferase | L-tyrosine + 2-oxopentanedioic acid ⇌ 3-(4-hydroxyphenyl)-2-oxopropanoate + L-glutamate | intracellular | 2.6.1.1 | hyd:Hyd3684_0417 or hyd:Hyd3684_1084 | 9847135
L-Tyrosine:oxygen oxidoreductase (deaminating) | L-tyrosine + H2O + O2 ⇌ 3-(4-hydroxyphenyl)-2-oxopropanoate + NH4(+) + dihydrogen peroxide | intracellular | 1.4.3.2 | hyd:Hyd3684_0417 or hyd:Hyd3684_1084 | 9847135
L-tyrosine:pyruvate aminotransferase | L-tyrosine + pyruvate ⇌ 3-(4-hydroxyphenyl)-2-oxopropanoate + L-alanine | intracellular | 2.6.1.58 | hyd:Hyd3684_0417 or hyd:Hyd3684_1084 | 9847135

Subsystem: Tyrosine metabolism